bin88.mdl (vicru93/Community-scale-metabolic-modelling-in-AD): Cofactor and Prosthetic Group Biosynthesis
Organism: an organism or community that the file does not name
5 reactions.
The model file names no subsystems; reactions are grouped by the subsystem or pathway that their identifiers have in BiGG, VMH, KEGG or MetaCyc, so a group may be only a fragment of its pathway.

- Succinylbenzoyl-CoA -> CoA + 1-4-Dihydroxy-2-naphthoate in the cytosol. O-Succinylbenzoyl-CoA 1,4-dihydroxy-2-naphthoate-lyase (EC 4.1.3.36), no gene assigned. Rhea 15528; KEGG R04150; MetaNetX MNXR142018, MNXR102012.
- 2-Octaprenyl-6-methoxyphenol + 3 H2O + 2 ATP + NAD -> 2-Octaprenyl-6-methoxy-1,4-benzoquinol + NADH + 2 ADP + 2 Phosphate + 3 H+ in the cytosol. 2-octaprenyl-6-methoxyphenol hydroxylase (anaerobic), no gene assigned. MetaNetX MNXR138672.
- ProtoporphyrinogenIX + 3 Fumarate -> Protoporphyrin + 3 Succinate in the cytosol. protoporphyrinogen oxidase (anaerobic) (EC 1.3.3.4), no gene assigned. MetaNetX MNXR103130.
- 2-Octaprenyl3-methyl-6-methoxy- 1,4-benzoquinol + 3 H2O + 2 ATP + NAD -> NADH + 2 ADP + 2 Phosphate + 3 H+ + 2-Octaprenyl-3-methyl-5-hydroxy-6-methoxy-1,4-benzoquinol in the cytosol. 2-Octaprenyl-3-methyl-6-methoxy-1,4-benzoquinol hydroxylase (anaerobic), no gene assigned. MetaNetX MNXR138670.
- 2-Octaprenylphenol + 3 H2O + 2 ATP + NAD -> 2-Octaprenyl-6-hydroxyphenol + NADH + 2 ADP + 2 Phosphate + 3 H+ in the cytosol. 2-Octaprenylphenol hydroxylase (anaerobic), no gene assigned. MetaNetX MNXR102204.